180_genome (pavan-kumar-s/community_modelling): L-cysteine biosynthesis III (from L-homocysteine)
Organism: an organism or community that the file does not name
6 reactions and 10 genes.

reaction | equation | compartment | EC | gene rule | PMID
rxn00742_c0: L-cystathionine cysteine-lyase (deaminating; 2-oxobutanoate-forming) | H2O + Cystathionine => NH3 + 2-Oxobutyrate + L-Cysteine | cytosol | 4.4.1.1, 4.2.1.15 | NODE_1_9166_10353 or NODE_1_5620_4457 or NODE_1_1075477_1076745 or NODE_1_2252387_2253655 | -
rxn00566_c0: L-Cysteine hydrogen-sulfide-lyase (deaminating; pyruvate-forming) | H2O + L-Cysteine => H+ + Pyruvate + NH3 + H2S | cytosol | 4.4.1.13, 4.4.1.6, 4.4.1.8 | NODE_1_2252396_2253610 or NODE_1_9166_10353 or NODE_1_1907103_1905946 or NODE_1_1075477_1076745 or NODE_1_5647_4466 | -
rxn01735_c0: L-Cystine L-Cysteine-lyase (deaminating) | H2O + L-Cystine <=> Pyruvate + NH3 + Thiocysteine | cytosol | 4.4.1.13, 4.4.1.6, 4.4.1.8 | NODE_1_2252396_2253610 or NODE_1_9166_10353 or NODE_1_1907103_1905946 or NODE_1_1075477_1076745 or NODE_1_5647_4466 | -
rxn03263_c0: Selenomethionine methanethiol-lyase (deaminating) | H2O + Selenomethionine <=> NH3 + 2-Oxobutyrate + Methaneselenol | cytosol | 4.4.1.11 | NODE_1_5644_4466 or NODE_1_9166_10353 or NODE_1_1075468_1076742 or NODE_1_2252381_2253652 | -
rxn03374_c0: Selenocystathionine Lysteine-lyase (deaminating) | H2O + Selenocystathionine <=> NH3 + 2-Oxobutyrate + Selenocysteine | cytosol | 4.4.1.1, 4.2.1.15 | NODE_1_9166_10353 or NODE_1_5620_4457 or NODE_1_1075477_1076745 or NODE_1_2252387_2253655 | -
rxn14167_c0: 2-Aminobut-2-enoate aminohydrolase (spontaneous) | H2O + 2-Aminobut-2-enoate => NH3 + 2-Oxobutyrate | cytosol | 4.4.1.2 | NODE_1_5644_4466 or NODE_1_9166_10353 or NODE_1_1075468_1076742 or NODE_1_2252381_2253652 | -

Genes: NODE_1_2252396_2253610, NODE_1_9166_10353, NODE_1_1907103_1905946, NODE_1_1075477_1076745, NODE_1_5647_4466, NODE_1_5620_4457, NODE_1_2252387_2253655, NODE_1_5644_4466, NODE_1_1075468_1076742, NODE_1_2252381_2253652